Tyrosine, Tryptophan, and Phenylalanine Metabolism in Faecalibacterium prausnitzii M21/2
Subsystem of Faecalibacterium prausnitzii M21/2 (cgj-tang/MAMBO_MCMC_run), a genome-scale metabolic model of Faecalibacterium prausnitzii M21/2. It holds 13 reactions and 16 genes.
The model file names no subsystems; reactions are grouped by the subsystem or pathway that their identifiers have in BiGG, VMH, KEGG or MetaCyc, so a group may be only a fragment of its pathway.

1. 3-deoxy-D-arabino-heptulosonate 7-phosphate synthetase (DDPA), EC 4.1.2.15
   D-Erythrose 4-phosphate + H2O + Phosphoenolpyruvate → 2-Dehydro-3-deoxy-D-arabino-heptonate 7-phosphate + phosphate  (cytosol)
   Genes: Unknown [g11] and (g.1374.peg.2053 [g200] or g.1374.peg.2696 [g201]) and Unknown [g11]

2. 3-dehydroquinate synthase (DHQS), EC 4.2.3.4
   2-Dehydro-3-deoxy-D-arabino-heptonate 7-phosphate → 3-Dehydroquinate + phosphate  (cytosol)
   Genes: g.1374.peg.2408 [g213]

3. 3-dehydroquinate dehydratase, irreversible (DHQTi), EC 4.2.1.10
   3-Dehydroquinate → 3-Dehydroshikimate + H2O  (cytosol)
   Genes: g.1374.peg.1533 [g214] or g.1374.peg.2614 [g215]

4. shikimate dehydrogenase (SHK3Dr), EC 1.1.1.25
   3-Dehydroshikimate + H+ + NADPH ⇌ NADP+ + Shikimate  (cytosol)
   Genes: g.1374.peg.2615 [g526]

5. shikimate kinase (SHKK), EC 2.7.1.71
   ATP + Shikimate → ADP + H+ + Shikimate 5-phosphate  (cytosol)
   Genes: 411485.10.peg.609 [g527]

6. 3-phosphoshikimate 1-carboxyvinyltransferase (PSCVT), EC 2.5.1.19
   Phosphoenolpyruvate + Shikimate 5-phosphate ⇌ 5-O-(1-Carboxyvinyl)-3-phosphoshikimate + phosphate  (cytosol)
   Genes: 411485.10.peg.606 [g493]

7. chorismate synthase (CHORS), EC 4.2.3.5
   5-O-(1-Carboxyvinyl)-3-phosphoshikimate → chorismate + phosphate  (cytosol)
   Genes: 411485.10.peg.610 [g159]

8. chorismate mutase (CHORM), EC 5.4.99.5
   chorismate → Prephenate  (cytosol)
   Genes: 411485.10.peg.612 [g158]

9. prephenate dehydrogenase (PPND), EC 1.3.1.12
   NAD+ + Prephenate → 3-(4-hydroxyphenyl)pyruvate + CO2 + NADH  (cytosol)
   Genes: 411485.10.peg.605 [g385]

10. tyrosine transaminase (TYRTA), EC 2.6.1.5
   2-Oxoglutarate + L-tyrosine ⇌ 3-(4-hydroxyphenyl)pyruvate + L-glutamate(1-)  (cytosol)
   Genes: g.1374.peg.1431 [g236] or g.1374.peg.1477 [g237] or g.1374.peg.1477 [g237] or (Unknown [g11] and g.1374.peg.39 [g467])

11. phenylalanine transaminase (PHETA1), EC 2.6.1.58
   2-Oxoglutarate + L-phenylalanine ⇌ L-glutamate(1-) + keto-phenylpyruvate  (cytosol)
   Genes: g.1374.peg.1477 [g237] or (g.1374.peg.39 [g467] and Unknown [g11])

12. PrephenateNADP+ oxidoreductase(decarboxylating) (PPND2), EC 1.3.1.13
   NADP+ + Prephenate → 3-(4-hydroxyphenyl)pyruvate + CO2 + NADPH  (cytosol)
   Genes: g.1374.peg.2273 [g484]

13. prephenate dehydratase (PPNDH), EC 4.2.1.51
   H+ + Prephenate → CO2 + H2O + keto-phenylpyruvate  (cytosol)
   Genes: 411485.10.peg.612 [g158]

Genes: 411485.10.peg.612, 411485.10.peg.610, Unknown, g.1374.peg.2053, g.1374.peg.2696, g.1374.peg.2408, g.1374.peg.1533, g.1374.peg.2614, g.1374.peg.1477, g.1374.peg.39, 411485.10.peg.605, g.1374.peg.2273, 411485.10.peg.606, g.1374.peg.2615, 411485.10.peg.609, g.1374.peg.1431